One subsystem of Path2Models BMID000000142807, a genome-scale metabolic model of Lactobacillus brevis KB290: 8 reactions and 6 genes.
The model assigns no subsystems; reactions are grouped by the KEGG pathway of their KEGG reaction, so a group may be only a fragment of its pathway. Arrows are two-way because the pipeline did not curate directions.

1. 5,10-Methylenetetrahydrofolate:glycine hydroxymethyltransferase, EC 2.1.2.1
   (6R)-5,10-methylenetetrahydrofolate + H2O + glycine ⇌ L-serine + (6S)-5,6,7,8-tetrahydrofolate  (intracellular)
   Genes: LVISKB_0778

2. RXN-5341.c, EC 3.2.1.21
   H2O + linamarin ⇌ beta-D-glucose + 2-hydroxy-2-methylpropanenitrile  (intracellular)
   Genes: LVISKB_0241 or LVISKB_1942

3. RXN-9674.c, EC 3.2.1.21
   beta-D-glucose + (2R)-2-hydroxy-2-methylbutanenitrile ⇌ lotaustralin + H2O  (intracellular)
   Genes: LVISKB_0241 or LVISKB_1942

4. RXN-9588.c, EC 3.2.1.-, 3.2.1.21
   H2O + dhurrin ⇌ beta-D-glucose + (S)-4-hydroxymandelonitrile  (intracellular)
   Genes: LVISKB_0241 or LVISKB_1942

5. amygdalin beta-glucosidase, EC 3.2.1.117, 3.2.1.21
   H2O + (R)-amygdalin ⇌ (R)-prunasin + D-glucopyranose  (intracellular)
   Genes: LVISKB_0241 or LVISKB_1942

6. (R)-Prunasin beta-D-glucohydrolase, EC 3.2.1.118, 3.2.1.21
   H2O + (R)-prunasin ⇌ mandelonitrile + D-glucopyranose  (intracellular)
   Genes: LVISKB_0241 or LVISKB_1942

7. L-aspartate:ammonia ligase (AMP-forming), EC 6.3.1.1, 6.3.5.4
   H(+) + diphosphate(3-) + AMP + L-asparagine zwitterion ⇌ NH4(+) + ATP + L-aspartate(1-)  (intracellular)
   Genes: LVISKB_1590 or LVISKB_1450 or LVISKB_1820

8. L-Asparagine amidohydrolase, EC 3.5.1.1, 3.5.1.38, 3.5.5.4
   NH4(+) + L-aspartate(1-) ⇌ L-asparagine zwitterion + H2O  (intracellular)
   Genes: LVISKB_1820 or LVISKB_1450 or LVISKB_1590

Genes: LVISKB_1590, LVISKB_1450, LVISKB_1820, LVISKB_0778, LVISKB_0241, LVISKB_1942

Subsystem: Cyanoamino acid metabolism